One subsystem of Gut microbiome atlas model msp_0012, a genome-scale metabolic model of Parabacteroides distasonis (metagenomic species pangenome msp_0012): 7 reactions.
The model file names no subsystems; reactions are grouped by the subsystem or pathway that their identifiers have in BiGG, VMH, KEGG or MetaCyc, so a group may be only a fragment of its pathway.

reaction | equation | compartment | EC | gene rule | PMID
L-Aspartate 1-carboxy-lyase | L-Aspartate + H+ -> CO2 + beta-Alanine | cytosol | 4.1.1.11, 4.1.1.15 | - | -
3-Aminopropanoate:2-oxoglutarate aminotransferase | 2-Oxoglutarate + beta-Alanine <-> L-Glutamate + 3-Oxopropanoate | cytosol | 2.6.1.19, 2.6.1.55 | - | -
L-Lysine:beta-alanine ligase (AMP-forming) | ATP + L-Lysine + beta-Alanine -> PPi + AMP + beta-Alanyl-L-lysine | cytosol | 6.3.2.11 | - | -
L-Arginine:beta-alanine ligase (AMP-forming) | ATP + L-Arginine + beta-Alanine -> PPi + AMP + beta-Alanyl-L-arginine | cytosol | 6.3.2.11 | - | -
(R)-Pantoate:beta-alanine ligase (AMP-forming) | ATP + beta-Alanine + Pantoate -> PPi + AMP + PAN | cytosol | 6.3.2.1 | - | -
beta-Aminopropion aldehyde:NAD+ oxidoreductase | H2O + NAD + 3-Aminopropanal -> NADH + 2 H+ + beta-Alanine | cytosol | 1.2.1.3 | - | -
Propanoyl-CoA:(acceptor) 2,3-oxidoreductase | Acrylyl-CoA + FADH2 -> FAD + Propionyl-CoA | cytosol | 1.3.99.3 | - | -

Subsystem: beta-Alanine metabolism